Biosynthesis of cofactors - Mus caroli (Ryukyu mouse)
KEGG pathway mcal01240
Organism: Mus caroli (Ryukyu mouse) (Eukaryotes > Animals > Mammals > Rodents)
Derived from the reference map by orthology, which does not show that the pathway is active here.
Class: Pathway map

Heme biosynthesis, animals and fungi, glycine => heme (module M00868, complete in this genome):
1) Glycine => 5-Aminolevulinate. Succinyl-CoA + Glycine <=> 5-Aminolevulinate + CoA + CO2 (R00830, EC 2.3.1.37). Catalysed by 5-aminolevulinate synthase: Alas2 (110286625), Alas1 (110300966).
2) 5-Aminolevulinate => Porphobilinogen. 2 5-Aminolevulinate <=> Porphobilinogen + 2 H2O (R00036, EC 4.2.1.24). Catalysed by porphobilinogen synthase: Alad (110292654).
3) Porphobilinogen => Hydroxymethylbilane. 4 Porphobilinogen + H2O <=> Hydroxymethylbilane + 4 Ammonia (R00084, EC 2.5.1.61). Catalysed by hydroxymethylbilane synthase: Hmbs (110301440).
4) Hydroxymethylbilane => Uroporphyrinogen III. Hydroxymethylbilane <=> Uroporphyrinogen III + H2O (R03165, EC 4.2.1.75). Catalysed by uroporphyrinogen-III synthase: Uros (110298332).
5) Uroporphyrinogen III => Coproporphyrinogen III. Uroporphyrinogen III <=> Coproporphyrinogen III + 4 CO2 (R03197, EC 4.1.1.37). Catalysed by uroporphyrinogen decarboxylase: Urod (110292198).
6) Coproporphyrinogen III => Protoporphyrinogen IX. Coproporphyrinogen III + Oxygen <=> Protoporphyrinogen IX + 2 CO2 + 2 H2O (R03220, EC 1.3.3.3). Catalysed by coproporphyrinogen III oxidase: Cpox (110311861).
7) Protoporphyrinogen IX => Protoporphyrin. Protoporphyrinogen IX + 3 Oxygen <=> Protoporphyrin + 3 Hydrogen peroxide (R03222, EC 1.3.3.4). Catalysed by protoporphyrinogen/coproporphyrinogen III oxidase: Ppox (110291862).
8) Protoporphyrin => Heme. Protoporphyrin + Fe2+ <=> Heme + 2 H+ (R00310, EC 4.98.1.1). Catalysed by protoporphyrin/coproporphyrin ferrochelatase: Fech (110284864).

NAD biosynthesis, tryptophan => quinolinate => NAD (module M00912, complete in this genome):
1) L-Tryptophan => L-Formylkynurenine. L-Tryptophan + Oxygen <=> L-Formylkynurenine (R00678, EC 1.13.11.11, 1.13.11.52). Catalysed by tryptophan 2,3-dioxygenase: Tdo2 (110290766); indoleamine 2,3-dioxygenase: Ido2 (110300027), Ido1 (110300694).
2) L-Formylkynurenine => L-Kynurenine. L-Formylkynurenine + H2O <=> Formate + L-Kynurenine (R01959, EC 3.5.1.9). Catalysed by arylformamidase: Afmid (110304713).
3) L-Kynurenine => 3-Hydroxy-L-kynurenine. L-Kynurenine + Oxygen + NADPH + H+ <=> 3-Hydroxy-L-kynurenine + NADP+ + H2O (R01960, EC 1.14.13.9). Catalysed by kynurenine 3-monooxygenase: Kmo (110300226).
4) 3-Hydroxy-L-kynurenine => 3-Hydroxyanthranilate. 3-Hydroxy-L-kynurenine + H2O <=> 3-Hydroxyanthranilate + L-Alanine (R02668, EC 3.7.1.3). Catalysed by kynureninase: Kynu (110305874).
5) 3-Hydroxyanthranilate => 2-Amino-3-carboxymuconate semialdehyde. 3-Hydroxyanthranilate + Oxygen <=> 2-Amino-3-carboxymuconate semialdehyde (R02665, EC 1.13.11.6). Catalysed by 3-hydroxyanthranilate 3,4-dioxygenase: Haao (110312196).
6) 2-Amino-3-carboxymuconate semialdehyde => Quinolinate. Quinolinate + H2O <=> 2-Amino-3-carboxymuconate semialdehyde (R04293). Non-enzymatic.
7) Quinolinate => Nicotinate D-ribonucleotide. Nicotinate D-ribonucleotide + Diphosphate + CO2 <=> Quinolinate + 5-Phospho-alpha-D-ribose 1-diphosphate (R03348, EC 2.4.2.19). Catalysed by nicotinate-nucleotide pyrophosphorylase (carboxylating): Qprt (110298131).
8) Nicotinate D-ribonucleotide => Deamino-NAD+. ATP + Nicotinate D-ribonucleotide <=> Diphosphate + Deamino-NAD+ (R03005, EC 2.7.7.1, 2.7.7.18). Catalysed by nicotinamide mononucleotide adenylyltransferase: Nmnat1 (110292594), Nmnat2 (110301472), Nmnat3 (110301501).
9) Deamino-NAD+ => NAD+. ATP + Deamino-NAD+ + L-Glutamine + H2O <=> AMP + Diphosphate + NAD+ + L-Glutamate (R00257, EC 6.3.5.1). Catalysed by NAD+ synthase (glutamine-hydrolysing): Nadsyn1 (110297815).

Ubiquinone biosynthesis, eukaryotes, 4-hydroxybenzoate + polyprenyl-PP => ubiquinone (module M00128, complete in this genome):
1) 4-Hydroxybenzoate + all-trans-Polyprenyl diphosphate => 4-Hydroxy-3-polyprenylbenzoate. all-trans-Polyprenyl diphosphate + 4-Hydroxybenzoate <=> 4-Hydroxy-3-polyprenylbenzoate + Diphosphate (R05000, EC 2.5.1.39). Catalysed by 4-hydroxybenzoate polyprenyltransferase: Coq2 (110294406).
2) 4-Hydroxy-3-polyprenylbenzoate => 3,4-Dihydroxy-5-polyprenylbenzoate. 4-Hydroxy-3-polyprenylbenzoate + 2 Reduced [2Fe-2S] ferredoxin + Oxygen + 2 H+ <=> 3,4-Dihydroxy-5-polyprenylbenzoate + 2 Oxidized [2Fe-2S] ferredoxin + H2O (R08770, EC 1.14.15.45). Catalysed by 4-hydroxy-3-polyprenylbenzoate 5-hydroxylase / 2-methoxy-6-polyprenylphenol 4-hydroxylase: Coq6 (110306787).
3) 3,4-Dihydroxy-5-polyprenylbenzoate => 3-Methoxy-4-hydroxy-5-polyprenylbenzoate. 3,4-Dihydroxy-5-polyprenylbenzoate + S-Adenosyl-L-methionine <=> 3-Methoxy-4-hydroxy-5-polyprenylbenzoate + S-Adenosyl-L-homocysteine (R08771, EC 2.1.1.114). Catalysed by polyprenyldihydroxybenzoate methyltransferase / 3-demethylubiquinol 3-O-methyltransferase: Coq3 (110292882).
4) 3-Methoxy-4-hydroxy-5-polyprenylbenzoate => 2-Polyprenyl-6-methoxyphenol. 3-Methoxy-4-hydroxy-5-polyprenylbenzoate <=> 2-Polyprenyl-6-methoxyphenol + CO2 (R08772, EC 4.1.1.130). Catalysed by 4-hydroxy-3-methoxy-5-polyprenylbenzoate decarboxylase: Coq4 (110286820).
5) 2-Polyprenyl-6-methoxyphenol => 2-Methoxy-6-all-trans-polyprenyl-1,4-benzoquinol. 2-Polyprenyl-6-methoxyphenol + 2 Reduced [2Fe-2S] ferredoxin + Oxygen + 2 H+ <=> 2-Methoxy-6-all-trans-polyprenyl-1,4-benzoquinol + 2 Oxidized [2Fe-2S] ferredoxin + H2O (R13426, EC 1.14.15.46). Catalysed by 4-hydroxy-3-polyprenylbenzoate 5-hydroxylase / 2-methoxy-6-polyprenylphenol 4-hydroxylase: Coq6.
6) 2-Methoxy-6-all-trans-polyprenyl-1,4-benzoquinol => 5-Methoxy-2-methyl-3-(all-trans-polyprenyl)benzene-1,4-diol. S-Adenosyl-L-methionine + 2-Methoxy-6-all-trans-polyprenyl-1,4-benzoquinol <=> S-Adenosyl-L-homocysteine + 5-Methoxy-2-methyl-3-(all-trans-polyprenyl)benzene-1,4-diol (R09737, EC 2.1.1.201). Catalysed by 2-methoxy-6-polyprenyl-1,4-benzoquinol methylase: Coq5 (110294757).
7) 5-Methoxy-2-methyl-3-(all-trans-polyprenyl)benzene-1,4-diol => 2-Polyprenyl-3-methyl-6-methoxy-1,4-benzoquinone. Reaction R13456. No gene is listed for this step.
8) 2-Polyprenyl-3-methyl-6-methoxy-1,4-benzoquinone => 2-Polyprenyl-3-methyl-5-hydroxy-6-methoxy-1,4-benzoquinone. 2-Polyprenyl-3-methyl-6-methoxy-1,4-benzoquinone + NADH + Oxygen <=> 2-Polyprenyl-3-methyl-5-hydroxy-6-methoxy-1,4-benzoquinone + NAD+ + H2O (R13408, EC 1.14.13.253). Catalysed by 3-demethoxyubiquinone 3-hydroxylase (NADH): Coq7 (110298631).
9) 2-Polyprenyl-3-methyl-5-hydroxy-6-methoxy-1,4-benzoquinone => Ubiquinone. 2-Polyprenyl-3-methyl-5-hydroxy-6-methoxy-1,4-benzoquinone + S-Adenosyl-L-methionine <=> Ubiquinone + S-Adenosyl-L-homocysteine (R08781, EC 2.1.1.64). Catalysed by polyprenyldihydroxybenzoate methyltransferase / 3-demethylubiquinol 3-O-methyltransferase: Coq3.

Ascorbate biosynthesis, animals, glucose-1P => ascorbate (module M00129, complete in this genome):
1) D-Glucose 1-phosphate => UDP-glucose. UTP + D-Glucose 1-phosphate <=> Diphosphate + UDP-glucose (R00289, EC 2.7.7.9). Catalysed by UTP--glucose-1-phosphate uridylyltransferase: Ugp2 (110304755).
2) UDP-glucose => UDP-glucuronate. UDP-glucose + H2O + 2 NAD+ <=> UDP-glucuronate + 2 NADH + 2 H+ (R00286, EC 1.1.1.22). Catalysed by UDPglucose 6-dehydrogenase: Ugdh (110294637).
3) UDP-glucuronate => beta-D-Glucuronoside. UDP-glucuronate + ROH <=> UDP + beta-D-Glucuronoside (R01383, EC 2.4.1.17). Catalysed by glucuronosyltransferase: 110283898, 110288078, 110288413, 110288611, 110288988, 110288989, 110288990, 110288991, 110293925, 110293926, 110294338, 110295246, 110295248, 110295249, 110308636.
4) beta-D-Glucuronoside => D-Glucuronate. H2O + beta-D-Glucuronoside <=> D-Glucuronate + Alcohol (R01478, EC 3.2.1.31). Catalysed by beta-glucuronidase: Gusb (110295266).
5) D-Glucuronate => L-Gulonate. L-Gulonate + NADP+ <=> D-Glucuronate + NADPH + H+ (R01481, EC 1.1.1.2). Catalysed by alcohol dehydrogenase (NADP+): Akr1a1 (110292309).
6) L-Gulonate => L-Gulono-1,4-lactone. L-Gulono-1,4-lactone + H2O <=> L-Gulonate (R02933, EC 3.1.1.17). Catalysed by gluconolactonase: Rgn (110287038).
7) L-Gulono-1,4-lactone => Ascorbate. L-Gulono-1,4-lactone + Oxygen <=> L-xylo-Hexulonolactone + Hydrogen peroxide (R03184, EC 1.1.3.8). Catalysed by L-gulonolactone oxidase: 110308887. Then: Ascorbate <=> L-xylo-Hexulonolactone (R00647). Non-enzymatic. Alternatively: L-Gulono-1,4-lactone + Oxygen <=> Ascorbate + Hydrogen peroxide (R10053, EC 1.1.3.8). Catalysed by L-gulonolactone oxidase: 110308887.

Adenine ribonucleotide biosynthesis, IMP => ADP,ATP (module M00049, complete in this genome):
1) IMP => N6-(1,2-Dicarboxyethyl)-AMP. GTP + IMP + L-Aspartate <=> GDP + Orthophosphate + N6-(1,2-Dicarboxyethyl)-AMP (R01135, EC 6.3.4.4). Catalysed by adenylosuccinate synthase: Adss2 (110294595), Adss1 (110306945).
2) N6-(1,2-Dicarboxyethyl)-AMP => AMP. N6-(1,2-Dicarboxyethyl)-AMP <=> Fumarate + AMP (R01083, EC 4.3.2.2). Catalysed by adenylosuccinate lyase: Adsl (110310178).
3) AMP => ADP. ATP + AMP <=> 2 ADP (R00127, EC 2.7.4.3). Catalysed by adenylate kinase: Ak8 (110289343), Ak1 (110289593), Ak5 (110291177), Ak2 (110292230), Ak4 (110292861), Ak7 (110306951), 110312445; adenylate kinase: Ak6 (110308335); adenylate/nucleoside-diphosphate kinase: Ak9 (110303677). Alternatively: Nucleoside triphosphate + AMP <=> NDP + ADP (R00333, EC 2.7.4.10). Catalysed by nucleoside-triphosphate--adenylate kinase: Ak3 (110285780).
4) ADP => ATP. ATP + NDP <=> ADP + Nucleoside triphosphate (R00331, EC 2.7.4.6). Catalysed by nucleoside-diphosphate kinase: Nme3 (110283835), Nme4 (110283895), Nme7 (110290609), Nme6 (110301716), 110304443, Nme1 (110304444), 110308346; adenylate/nucleoside-diphosphate kinase: Ak9.

Pyrimidine ribonucleotide biosynthesis, UMP => UDP/UTP,CDP/CTP (module M00052, complete in this genome):
1) UMP <=> UDP. ATP + UMP <=> ADP + UDP (R00158, EC 2.7.4.14). Catalysed by UMP-CMP kinase: Cmpk1 (110292621); UMP-CMP kinase 2, mitochondrial: Cmpk2 (110306881).
2) UDP <=> UTP. ATP + UDP <=> ADP + UTP (R00156, EC 2.7.4.6). Catalysed by nucleoside-diphosphate kinase: Nme3, Nme4, Nme7, Nme6, 110304443, Nme1, 110308346; adenylate/nucleoside-diphosphate kinase: Ak9.
3) UTP => CTP. ATP + UTP + Ammonia <=> ADP + Orthophosphate + CTP (R00571, EC 6.3.4.2). Catalysed by CTP synthase: Ctps2 (110286199), Ctps1 (110292589). Alternatively: ATP + UTP + L-Glutamine + H2O <=> ADP + Orthophosphate + CTP + L-Glutamate (R00573, EC 6.3.4.2). Catalysed by CTP synthase: Ctps2, Ctps1.
4) CTP <=> CDP. ATP + CDP <=> ADP + CTP (R00570, EC 2.7.4.6). Catalysed by nucleoside-diphosphate kinase: Nme3, Nme4, Nme7, Nme6, 110304443, Nme1, 110308346; adenylate/nucleoside-diphosphate kinase: Ak9.

C1-unit interconversion, eukaryotes (module M00141, complete in this genome):
1) Tetrahydrofolate => 5,10-Methylenetetrahydrofolate. 5,10-Methylenetetrahydrofolate + Glycine + H2O <=> Tetrahydrofolate + L-Serine (R00945, EC 2.1.2.1). Catalysed by glycine hydroxymethyltransferase: Shmt2 (110302965), Shmt1 (110305224).
2) 5,10-Methylenetetrahydrofolate <=> 5,10-Methenyltetrahydrofolate. 5,10-Methylenetetrahydrofolate + NADP+ <=> 5,10-Methenyltetrahydrofolate + NADPH (R01220, EC 1.5.1.5). Catalysed by methylenetetrahydrofolate dehydrogenase (NADP+) / methenyltetrahydrofolate cyclohydrolase / formyltetrahydrofolate synthetase: Mthfd1 (110306712). Alternatively: 5,10-Methylenetetrahydrofolate + NAD+ <=> 5,10-Methenyltetrahydrofolate + NADH (R01218, EC 1.5.1.15). Catalysed by methylenetetrahydrofolate dehydrogenase(NAD+) / 5,10-methenyltetrahydrofolate cyclohydrolase: Mthfd2l (110294891), Mthfd2 (110296265).
3) 5,10-Methenyltetrahydrofolate <=> 10-Formyltetrahydrofolate. 5,10-Methenyltetrahydrofolate + H2O <=> 10-Formyltetrahydrofolate + H+ (R01655, EC 3.5.4.9). Catalysed by methylenetetrahydrofolate dehydrogenase (NADP+) / methenyltetrahydrofolate cyclohydrolase / formyltetrahydrofolate synthetase: Mthfd1; methylenetetrahydrofolate dehydrogenase(NAD+) / 5,10-methenyltetrahydrofolate cyclohydrolase: Mthfd2l, Mthfd2.
4) 10-Formyltetrahydrofolate => Tetrahydrofolate. Tetrahydrofolate + Formate + ATP <=> ADP + Orthophosphate + 10-Formyltetrahydrofolate (R00943, EC 6.3.4.3). Catalysed by methylenetetrahydrofolate dehydrogenase (NADP+) / methenyltetrahydrofolate cyclohydrolase / formyltetrahydrofolate synthetase: Mthfd1; monofunctional C1-tetrahydrofolate synthase, mitochondrial: Mthfd1l (110302870).

Coenzyme A biosynthesis, pantothenate => CoA (module M00120, complete in this genome):
1) Pantothenate => D-4'-Phosphopantothenate. ATP + Pantothenate <=> ADP + D-4'-Phosphopantothenate (R03018, EC 2.7.1.33). Catalysed by type II pantothenate kinase: Pank1 (110286043), Pank2 (110290470), Pank3 (110304878).
2) D-4'-Phosphopantothenate => (R)-4'-Phosphopantothenoyl-L-cysteine. ATP + D-4'-Phosphopantothenate + L-Cysteine <=> AMP + Diphosphate + (R)-4'-Phosphopantothenoyl-L-cysteine (R04230, EC 6.3.2.51). Catalysed by phosphopantothenate---cysteine ligase (ATP): Ppcs (110293510).
3) (R)-4'-Phosphopantothenoyl-L-cysteine => Pantetheine 4'-phosphate. (R)-4'-Phosphopantothenoyl-L-cysteine <=> Pantetheine 4'-phosphate + CO2 (R03269, EC 4.1.1.36). Catalysed by phosphopantothenoylcysteine decarboxylase: Ppcdc (110301518).
4) Pantetheine 4'-phosphate => Dephospho-CoA. ATP + Pantetheine 4'-phosphate <=> Diphosphate + Dephospho-CoA (R03035, EC 2.7.7.3). Catalysed by phosphopantetheine adenylyltransferase / dephospho-CoA kinase: Coasy (110305492).
5) Dephospho-CoA => CoA. ATP + Dephospho-CoA <=> ADP + CoA (R00130, EC 2.7.1.24). Catalysed by phosphopantetheine adenylyltransferase / dephospho-CoA kinase: Coasy.

Molybdenum cofactor biosynthesis, GTP => molybdenum cofactor (module M00880, complete in this genome):
1) GTP => (8S)-3',8-Cyclo-7,8-dihydroguanosine 5'-triphosphate. GTP + S-Adenosyl-L-methionine + Reduced acceptor <=> (8S)-3',8-Cyclo-7,8-dihydroguanosine 5'-triphosphate + 5'-Deoxyadenosine + L-Methionine + Acceptor (R09394, EC 4.1.99.22). Catalysed by GTP 3',8-cyclase / cyclic pyranopterin monophosphate synthase: Mocs1 (110283744).
2) (8S)-3',8-Cyclo-7,8-dihydroguanosine 5'-triphosphate => Precursor Z. (8S)-3',8-Cyclo-7,8-dihydroguanosine 5'-triphosphate + H2O <=> Precursor Z + Diphosphate (R11372, EC 4.6.1.17). Catalysed by GTP 3',8-cyclase / cyclic pyranopterin monophosphate synthase: Mocs1.
3) Precursor Z => Molybdopterin. Precursor Z + 2 Thiocarboxy-[sulfur-carrier protein] <=> Molybdopterin + 2 Sulfur-carrier protein (R09395, EC 2.8.1.12). Catalysed by molybdopterin synthase catalytic subunit: Mocs2 (110307899).
4) Molybdopterin => Adenylated molybdopterin. ATP + Molybdopterin <=> Diphosphate + Adenylated molybdopterin (R09726, EC 2.7.7.75). Catalysed by gephyrin: Gphn (110306704).
5) Adenylated molybdopterin => Molybdoenzyme molybdenum cofactor. Adenylated molybdopterin + Molybdate <=> Molybdoenzyme molybdenum cofactor + AMP + H2O (R09735, EC 2.10.1.1). Catalysed by gephyrin: Gphn.

Lipoic acid biosynthesis, animals and bacteria, octanoyl-ACP => dihydrolipoyl-H => dihydrolipoyl-E2 (module M00883, complete in this genome):
1) Octanoyl-[acp] => [Glycine cleavage system H]-N6-octanoyl-L-lysine. Octanoyl-[acp] + Glycine cleavage system H <=> [Glycine cleavage system H]-N6-octanoyl-L-lysine + Acyl-carrier protein (R12428, EC 2.3.1.181). Catalysed by lipoyl(octanoyl) transferase 2: Lipt2 (110299195).
2) [Glycine cleavage system H]-N6-octanoyl-L-lysine => Dihydrolipoylprotein. [Glycine cleavage system H]-N6-octanoyl-L-lysine + [Fe-S] cluster scaffold protein carrying a [4Fe-4S]2+ cluster + 2 S-Adenosyl-L-methionine + 2 Reduced [2Fe-2S] ferredoxin + 8 H+ <=> Dihydrolipoylprotein + [Fe-S] cluster scaffold protein + 2 Hydrogen sulfide + 4 Fe2+ + 2 L-Methionine + 2 5'-Deoxyadenosine + 2 Oxidized [2Fe-2S] ferredoxin (R12424, EC 2.8.1.8). Catalysed by lipoyl synthase: Lias (110295111).
3) Dihydrolipoylprotein => Enzyme N6-(dihydrolipoyl)lysine. Dihydrolipoylprotein + Lipoyl-carrier protein E2 <=> Glycine cleavage system H + Enzyme N6-(dihydrolipoyl)lysine (R12432, EC 2.3.1.204). Catalysed by lipoyltransferase 1: Lipt1 (110297730).

Glutathione biosynthesis, glutamate => glutathione (module M00118, complete in this genome):
1) L-Glutamate => gamma-L-Glutamyl-L-cysteine. ATP + L-Glutamate + L-Cysteine <=> ADP + Orthophosphate + gamma-L-Glutamyl-L-cysteine (R00894, EC 6.3.2.2). Catalysed by glutamate---cysteine ligase catalytic subunit: Gclc (110301030); glutamate---cysteine ligase regulatory subunit: Gclm (110290867).
2) gamma-L-Glutamyl-L-cysteine => Glutathione. ATP + gamma-L-Glutamyl-L-cysteine + Glycine <=> ADP + Orthophosphate + Glutathione (R00497, EC 6.3.2.3). Catalysed by glutathione synthase: Gss (110289702).

De novo pyrimidine biosynthesis, glutamine (+ PRPP) => UMP (module M00051, partly present):
1) L-Glutamine => Carbamoyl phosphate. 2 ATP + L-Glutamine + HCO3- + H2O <=> 2 ADP + Orthophosphate + L-Glutamate + Carbamoyl phosphate (R00575, EC 6.3.5.5). Catalysed by carbamoyl-phosphate synthase / aspartate carbamoyltransferase / dihydroorotase: Cad (110294100).
2) Carbamoyl phosphate => N-Carbamoyl-L-aspartate. Carbamoyl phosphate + L-Aspartate <=> Orthophosphate + N-Carbamoyl-L-aspartate (R01397, EC 2.1.3.2). Catalysed by carbamoyl-phosphate synthase / aspartate carbamoyltransferase / dihydroorotase: Cad.
3) N-Carbamoyl-L-aspartate => (S)-Dihydroorotate. (S)-Dihydroorotate + H2O <=> N-Carbamoyl-L-aspartate (R01993, EC 3.5.2.3). Catalysed by carbamoyl-phosphate synthase / aspartate carbamoyltransferase / dihydroorotase: Cad.
4) (S)-Dihydroorotate => Orotate. (S)-Dihydroorotate + Quinone <=> Orotate + Hydroquinone (R01868, EC 1.3.5.2). Catalysed by dihydroorotate dehydrogenase: Dhodh (110300054).
5) Orotate + 5-Phospho-alpha-D-ribose 1-diphosphate => Orotidine 5'-phosphate. Orotidine 5'-phosphate + Diphosphate <=> Orotate + 5-Phospho-alpha-D-ribose 1-diphosphate (R01870, EC 2.4.2.10). Catalysed by uridine monophosphate synthetase: Umps (110311787).
6) Orotidine 5'-phosphate => UMP. Orotidine 5'-phosphate <=> UMP + CO2 (R00965, EC 4.1.1.23). Catalysed by uridine monophosphate synthetase: Umps.

Heme biosynthesis, bacteria, glutamyl-tRNA => coproporphyrin III => heme (module M00926, partly present):
1) L-Glutamyl-tRNA(Glu) => (S)-4-Amino-5-oxopentanoate. Reaction R04109. No gene is listed for this step.
2) (S)-4-Amino-5-oxopentanoate => 5-Aminolevulinate. Reaction R02272. No gene is listed for this step.
3) 5-Aminolevulinate => Porphobilinogen. Reaction R00036 (Alad), as in step 2 of module M00868.
4) Porphobilinogen => Hydroxymethylbilane. Reaction R00084 (Hmbs), as in step 3 of module M00868.
5) Hydroxymethylbilane => Uroporphyrinogen III. Reaction R03165 (Uros), as in step 4 of module M00868.
6) Uroporphyrinogen III => Coproporphyrinogen III. Reaction R03197 (Urod), as in step 5 of module M00868.
7) Coproporphyrinogen III => Coproporphyrin III. Coproporphyrinogen III + 3 Oxygen <=> Coproporphyrin III + 3 Hydrogen peroxide (R04178, EC 1.3.3.15). Catalysed by protoporphyrinogen/coproporphyrinogen III oxidase: Ppox.
8) Coproporphyrin III => Fe-coproporphyrin III. Fe-coproporphyrin III + 2 H+ <=> Coproporphyrin III + Fe2+ (R11329, EC 4.99.1.9). Catalysed by protoporphyrin/coproporphyrin ferrochelatase: Fech.
9) Fe-coproporphyrin III => Heme. Reaction R11522. No gene is listed for this step.

NAD biosynthesis, aspartate => quinolinate => NAD (module M00115, partly present):
1) L-Aspartate => Iminoaspartate. L-Aspartate + NAD+ <=> Iminoaspartate + NADH + H+ (R07410, EC 1.4.1.21). Catalysed by aspartate dehydrogenase: Aspdh (110298152). Alternatively: L-Aspartate + NADP+ <=> Iminoaspartate + NADPH + H+ (R07407, EC 1.4.1.21). Catalysed by aspartate dehydrogenase: Aspdh.
2) Iminoaspartate => Quinolinate. Reaction R04292. No gene is listed for this step.
3) Quinolinate => Nicotinate D-ribonucleotide. Reaction R03348 (Qprt), as in step 7 of module M00912.
4) Nicotinate D-ribonucleotide => Deamino-NAD+. Reaction R03005 (Nmnat1, Nmnat2, Nmnat3), as in step 8 of module M00912.
5) Deamino-NAD+ => NAD+. Reaction R00257 (Nadsyn1), as in step 9 of module M00912.

Lipoic acid biosynthesis, plants and bacteria, octanoyl-ACP => dihydrolipoyl-E2/H (module M00881, partly present):
1) Octanoyl-[acp] => [Lipoyl-carrier protein E2]-N6-octanoyl-L-lysine. Octanoyl-[acp] + Lipoyl-carrier protein E2 <=> [Lipoyl-carrier protein E2]-N6-octanoyl-L-lysine + Acyl-carrier protein (R12427, EC 2.3.1.181). Catalysed by lipoyltransferase 1: Lipt1.
2) [Lipoyl-carrier protein E2]-N6-octanoyl-L-lysine => Enzyme N6-(dihydrolipoyl)lysine. [Lipoyl-carrier protein E2]-N6-octanoyl-L-lysine + [Fe-S] cluster scaffold protein carrying a [4Fe-4S]2+ cluster + 2 S-Adenosyl-L-methionine + 2 Reduced [2Fe-2S] ferredoxin + 8 H+ <=> Enzyme N6-(dihydrolipoyl)lysine + [Fe-S] cluster scaffold protein + 2 Hydrogen sulfide + 4 Fe2+ + 2 L-Methionine + 2 5'-Deoxyadenosine + 2 Oxidized [2Fe-2S] ferredoxin (R12423, EC 2.8.1.8). Catalysed by lipoyl synthase: Lias.
3) From the substrate of step 1: Octanoyl-[acp] => [Glycine cleavage system H]-N6-octanoyl-L-lysine. Reaction R12428 (Lipt2), as in step 1 of module M00883.
4) [Glycine cleavage system H]-N6-octanoyl-L-lysine => Dihydrolipoylprotein. Reaction R12424 (Lias), as in step 2 of module M00883.

Further reactions:
L-Glutamate => L-Glutamyl-tRNA(Glu). tRNA(Glu) + L-Glutamate + ATP <=> L-Glutamyl-tRNA(Glu) + Diphosphate + AMP (R05578, EC 6.1.1.17). Catalysed by glutamyl-tRNA synthetase: Ears2 (110297921); bifunctional glutamyl/prolyl-tRNA synthetase: Eprs1 (110305293).
Malonyl-[acp] methyl ester => 3-Ketoglutaryl-[acp] methyl ester. Malonyl-[acp] methyl ester + Malonyl-[acyl-carrier protein] <=> 3-Ketoglutaryl-[acp] methyl ester + CO2 + Acyl-carrier protein (R10115, EC 2.3.1.179). Catalysed by 3-oxoacyl-[acyl-carrier-protein] synthase II: Oxsm (110309207).
Glutaryl-[acp] methyl ester => 3-Ketopimeloyl-[acp] methyl ester. Glutaryl-[acp] methyl ester + Malonyl-[acyl-carrier protein] <=> 3-Ketopimeloyl-[acp] methyl ester + CO2 + Acyl-carrier protein (R10119, EC 2.3.1.179). Catalysed by 3-oxoacyl-[acyl-carrier-protein] synthase II: Oxsm.
Riboflavin => FMN. ATP + Riboflavin <=> ADP + FMN (R00549, EC 2.7.1.26). Catalysed by riboflavin kinase: Rfk (110285479).
FMN => FAD. ATP + FMN <=> Diphosphate + FAD (R00161, EC 2.7.7.2). Catalysed by FAD synthetase: Flad1 (110290707).
5-Methoxy-2-methyl-3-(all-trans-polyprenyl)benzene-1,4-diol => 3-Demethylubiquinol. 5-Methoxy-2-methyl-3-(all-trans-polyprenyl)benzene-1,4-diol + Reduced acceptor + Oxygen <=> 3-Demethylubiquinol + Acceptor + H2O (R12067, EC 1.14.99.60). Catalysed by 3-demethoxyubiquinol 3-hydroxylase: Coq7.
Cob(II)yrinate a,c diamide => Adenosyl cobyrinate a,c diamide. 2 ATP + 2 Cob(II)yrinate a,c diamide + [Reduced NADPH---hemoprotein reductase] <=> 2 Triphosphate + 2 Adenosyl cobyrinate a,c diamide + [Oxidized NADPH---hemoprotein reductase] (R12184, EC 2.5.1.17). Catalysed by cob(I)alamin adenosyltransferase: Mmab (110294923).
D-Fructose 6-phosphate => D-Mannose 6-phosphate. D-Mannose 6-phosphate <=> D-Fructose 6-phosphate (R00772, EC 5.3.1.8). Catalysed by mannose-6-phosphate isomerase: Mpi (110301277).
D-Mannose 6-phosphate <=> D-Mannose 1-phosphate (R01818, EC 5.4.2.8). Catalysed by phosphomannomutase: Pmm1 (110310507), Pmm2 (110311379).
D-Mannose 1-phosphate => GDP-mannose. GTP + D-Mannose 1-phosphate <=> Diphosphate + GDP-mannose (R00885, EC 2.7.7.13). Catalysed by mannose-1-phosphate guanylyltransferase: Gmppa (110299061), Gmppb (110301130).
Dihydropteroate => Dihydrofolate. ATP + Dihydropteroate + L-Glutamate <=> ADP + Orthophosphate + Dihydrofolate (R02237, EC 6.3.2.17). Catalysed by folylpolyglutamate synthase: Fpgs (110310987).
Dihydrofolate <=> Tetrahydrofolate. Tetrahydrofolate + NAD+ <=> Dihydrofolate + NADH + H+ (R00936, EC 1.5.1.3). Catalysed by dihydrofolate reductase: Dhfr (110308317).
Dihydrofolate <=> Tetrahydrofolate. Tetrahydrofolate + NADP+ <=> Dihydrofolate + NADPH + H+ (R00939, EC 1.5.1.3). Catalysed by dihydrofolate reductase: Dhfr.
2-Oxo-3-hydroxy-4-phosphobutanoate <=> O-Phospho-4-hydroxy-L-threonine. O-Phospho-4-hydroxy-L-threonine + 2-Oxoglutarate <=> 2-Oxo-3-hydroxy-4-phosphobutanoate + L-Glutamate (R05085, EC 2.6.1.52). Catalysed by phosphoserine aminotransferase: Psat1 (110285401).
Pyridoxine phosphate => Pyridoxal phosphate. Pyridoxine phosphate + Oxygen <=> Hydrogen peroxide + Pyridoxal phosphate (R00278, EC 1.4.3.5). Catalysed by pyridoxamine 5'-phosphate oxidase: Pnpo (110305031).
Thiamin monophosphate => Thiamine. Thiamin monophosphate + H2O <=> Thiamine + Orthophosphate (R02135, EC 3.1.3.1). Catalysed by alkaline phosphatase: Alpl (110292771), 110297196, 110298263, 110298599, 110298836.
Thiamine => Thiamin diphosphate. ATP + Thiamine <=> AMP + Thiamin diphosphate (R00619, EC 2.7.6.2). Catalysed by thiamine pyrophosphokinase: Tpk1 (110296134).
L-Valine <=> 3-Methyl-2-oxobutanoic acid. L-Valine + 2-Oxoglutarate <=> 3-Methyl-2-oxobutanoic acid + L-Glutamate (R01214, EC 2.6.1.42). Catalysed by branched-chain amino acid aminotransferase: Bcat1 (110296262), Bcat2 (110297614).
3-Aminopropanal => beta-Alanine. 3-Aminopropanal + NAD+ + H2O <=> beta-Alanine + NADH + H+ (R00904, EC 1.2.1.3). Catalysed by aldehyde dehydrogenase (NAD+): Aldh1b1 (110292407), Aldh2 (110293870), Aldh16a1 (110297756), Aldh3a2 (110304329).
7,8-Dihydroneopterin 3'-triphosphate => 7,8-Dihydroneopterin. 7,8-Dihydroneopterin 3'-triphosphate + 3 H2O <=> 7,8-Dihydroneopterin + 3 Orthophosphate (R04620, EC 3.1.3.1). Catalysed by alkaline phosphatase: Alpl, 110297196, 110298263, 110298599, 110298836.
Phylloquinol => Vitamin K1 epoxide. Gla protein + Vitamin K1 epoxide + H2O <=> Gla protein precursor + Phylloquinol + CO2 + Oxygen (R05144, EC 4.1.1.90). Catalysed by vitamin K-dependent gamma-carboxylase: Ggcx (110295983).
Vitamin K1 epoxide => Phylloquinone. Phylloquinone + Oxidized dithiothreitol + H2O <=> Vitamin K1 epoxide + Dithiothreitol (R03511, EC 1.17.4.4). Catalysed by vitamin-K-epoxide reductase (warfarin-sensitive): Vkorc1l1 (110295344), Vkorc1 (110298355).
Phylloquinone => Phylloquinol. Phylloquinone + NADH + H+ <=> Phylloquinol + NAD+ (R03816, EC 1.6.5.2). Catalysed by NAD(P)H dehydrogenase (quinone): Nqo1 (110300906).
Heme => Heme O. Heme + H2O + trans,trans-Farnesyl diphosphate <=> Heme O + Diphosphate (R07411, EC 2.5.1.141). Catalysed by heme o synthase: Cox10 (110305849).
Heme O => Heme A. Heme O + H2O + 2 Acceptor <=> Heme A + 2 Reduced acceptor (R07412, EC 1.17.99.9). Catalysed by heme a synthase: Cox15 (110285442).
GTP => 7,8-Dihydroneopterin 3'-triphosphate. GTP + H2O <=> 7,8-Dihydroneopterin 3'-triphosphate + Formate (R00424, EC 3.5.4.16). Catalysed by GTP cyclohydrolase IA: Gch1 (110309481).
7,8-Dihydroneopterin 3'-triphosphate => 6-Pyruvoyltetrahydropterin. 7,8-Dihydroneopterin 3'-triphosphate <=> 6-Pyruvoyltetrahydropterin + Triphosphate (R04286, EC 4.2.3.12). Catalysed by 6-pyruvoyltetrahydropterin/6-carboxytetrahydropterin synthase: Pts (110301914).
6-Pyruvoyltetrahydropterin => Tetrahydrobiopterin. Tetrahydrobiopterin + 2 NADP+ <=> 6-Pyruvoyltetrahydropterin + 2 NADPH + 2 H+ (R08208, EC 1.1.1.153). Catalysed by sepiapterin reductase: Spr (110295675).
Menaquinol => 2,3-Epoxymenaquinone. 2,3-Epoxymenaquinone + Gla protein + H2O <=> Menaquinol + Gla protein precursor + CO2 + Oxygen (R09991, EC 4.1.1.90). Catalysed by vitamin K-dependent gamma-carboxylase: Ggcx.
2,3-Epoxymenaquinone => Menaquinone. 2,3-Epoxymenaquinone + Dithiothreitol <=> Menaquinone + Oxidized dithiothreitol + H2O (R09992, EC 1.17.4.4). Catalysed by vitamin-K-epoxide reductase (warfarin-sensitive): Vkorc1l1, Vkorc1.
Menaquinone => Menaquinol. Menaquinone + H+ + NADH <=> Menaquinol + NAD+ (R02964, EC 1.6.5.2). Catalysed by NAD(P)H dehydrogenase (quinone): Nqo1.
NAD+ => NADP+. ATP + NAD+ <=> ADP + NADP+ (R00104, EC 2.7.1.23). Catalysed by NAD+ kinase: Nadk (110292395), Nadk2 (110310571).
Dihydrofolate <=> Folate. Dihydrofolate + NAD+ <=> Folate + NADH + H+ (R02235, EC 1.5.1.3). Catalysed by dihydrofolate reductase: Dhfr.
Folate => Tetrahydrofolate. Tetrahydrofolate + 2 NAD+ <=> Folate + 2 NADH + 2 H+ (R00937, EC 1.5.1.3). Catalysed by dihydrofolate reductase: Dhfr.
Tetrahydrofolate <=> THF-L-glutamate. ATP + Tetrahydrofolate + L-Glutamate <=> ADP + Orthophosphate + THF-L-glutamate (R00942, EC 6.3.2.17). Catalysed by folylpolyglutamate synthase: Fpgs.
Folate => Tetrahydrofolate. Tetrahydrofolate + 2 NADP+ <=> Folate + 2 NADPH + 2 H+ (R00940, EC 1.5.1.3). Catalysed by dihydrofolate reductase: Dhfr.
Dihydrofolate <=> Folate. Dihydrofolate + NADP+ <=> Folate + NADPH + H+ (R02236, EC 1.5.1.3). Catalysed by dihydrofolate reductase: Dhfr.
Enzyme N6-(dihydrolipoyl)lysine <=> Enzyme N6-(lipoyl)lysine. Enzyme N6-(dihydrolipoyl)lysine + NAD+ <=> Enzyme N6-(lipoyl)lysine + NADH + H+ (R07618, EC 1.8.1.4). Catalysed by dihydrolipoyl dehydrogenase: Dld (110306906).
beta-Carotene => Retinal. beta-Carotene + Oxygen <=> 2 Retinal (R00032, EC 1.13.11.63). Catalysed by beta-carotene 15,15'-dioxygenase: Bco1 (110299974).
Pyridoxal <=> Pyridoxal phosphate. Pyridoxal phosphate + H2O <=> Pyridoxal + Orthophosphate (R00173, EC 3.1.3.74). Catalysed by pyridoxal phosphatase: Pdxp (110310563); pyridoxal phosphate phosphatase PHOSPHO2: Phospho2 (110286120).
Pyridoxal <=> Pyridoxal phosphate. ATP + Pyridoxal <=> ADP + Pyridoxal phosphate (R00174, EC 2.7.1.35). Catalysed by pyridoxine kinase: Pdxk (110303427).
L-Methionine => S-Adenosyl-L-methionine. Orthophosphate + Diphosphate + S-Adenosyl-L-methionine <=> ATP + L-Methionine + H2O (R00177, EC 2.5.1.6). Catalysed by S-adenosylmethionine synthetase: Mat2a (110296077), Mat2b (110304835), Mat1a (110309359).
Nicotinate => Nicotinate D-ribonucleotide. Nicotinate D-ribonucleotide + Diphosphate + ADP + Orthophosphate <=> Nicotinate + 5-Phospho-alpha-D-ribose 1-diphosphate + ATP + H2O + H+ (R01724, EC 6.3.4.21). Catalysed by nicotinate phosphoribosyltransferase: Naprt (110310392).
Cob(I)alamin => Cobamide coenzyme. ATP + Cob(I)alamin <=> Triphosphate + Cobamide coenzyme (R01492, EC 2.5.1.17). Catalysed by cob(I)alamin adenosyltransferase: Mmab.
Pyridoxine <=> Pyridoxine phosphate. ATP + Pyridoxine <=> ADP + Pyridoxine phosphate (R01909, EC 2.7.1.35). Catalysed by pyridoxine kinase: Pdxk.
Pyridoxine <=> Pyridoxine phosphate. Pyridoxine + Orthophosphate <=> Pyridoxine phosphate + H2O (R01911, EC 3.1.3.74). Catalysed by pyridoxal phosphatase: Pdxp; pyridoxal phosphate phosphatase PHOSPHO2: Phospho2.
Retinol <=> Retinal. Retinol + NAD+ <=> Retinal + NADH + H+ (R02124, EC 1.1.1.105). Catalysed by 17beta-estradiol 17-dehydrogenase / all-trans-retinol dehydrogenase (NAD+) / 3alpha(17beta)-hydroxysteroid dehydrogenase (NAD+): 110303948; all-trans-retinol dehydrogenase (NAD+): Sdr16c5 (110293742).
3-(4-Hydroxyphenyl)pyruvate => Homogentisate. 3-(4-Hydroxyphenyl)pyruvate + Oxygen <=> Homogentisate + CO2 (R02521, EC 1.13.11.27). Catalysed by 4-hydroxyphenylpyruvate dioxygenase: Hpd (110294032).
L-Cysteine => [Enzyme]-S-sulfanylcysteine. [Enzyme]-cysteine + L-Cysteine <=> [Enzyme]-S-sulfanylcysteine + L-Alanine (R07460, EC 2.8.1.7). Catalysed by cysteine desulfurase: Nfs1 (110286206).
Retinol <=> Retinal. Retinol + NADP+ <=> Retinal + NADPH + H+ (R08379, EC 1.1.1.300). Catalysed by short-chain dehydrogenase/reductase 3: Dhrs3 (110292172); retinol dehydrogenase 11: Rdh11 (110307013); retinol dehydrogenase 12: Rdh12 (110307230); retinol dehydrogenase 13: Rdh13 (110297351).
7,8-Dihydrobiopterin => Tetrahydrobiopterin. Tetrahydrobiopterin + NADP+ <=> 7,8-Dihydrobiopterin + NADPH + H+ (R11765, EC 1.5.1.3). Catalysed by dihydrofolate reductase: Dhfr.
THF-polyglutamate <=> THF-polyglutamate. ATP + THF-polyglutamate(n) + L-Glutamate <=> ADP + Orthophosphate + THF-polyglutamate(n+1) (R04241, EC 6.3.2.17). Catalysed by folylpolyglutamate synthase: Fpgs.
THF-polyglutamate => Tetrahydrofolate. THF-polyglutamate + (n-1) H2O <=> Tetrahydrofolate + (n-1) L-Glutamate (R04242, EC 3.4.19.9). Catalysed by gamma-glutamyl hydrolase: Ggh (110292984).

Modules complete in this genome:
Ubiquinone biosynthesis, eukaryotes, 4-hydroxybenzoate + polyprenyl-PP => ubiquinone (M00128)
Ascorbate biosynthesis, animals, glucose-1P => ascorbate (M00129)
Adenine ribonucleotide biosynthesis, IMP => ADP,ATP (M00049)
Pyrimidine ribonucleotide biosynthesis, UMP => UDP/UTP,CDP/CTP (M00052)
C1-unit interconversion, eukaryotes (M00141)
Glutathione biosynthesis, glutamate => glutathione (M00118)
Coenzyme A biosynthesis, pantothenate => CoA (M00120)
Heme biosynthesis, animals and fungi, glycine => heme (M00868)
Tetrahydrobiopterin biosynthesis, GTP => BH4 (M00842)
Lipoic acid biosynthesis, eukaryotes, octanoyl-ACP => dihydrolipoyl-H (M00882)
Lipoic acid biosynthesis, animals and bacteria, octanoyl-ACP => dihydrolipoyl-H => dihydrolipoyl-E2 (M00883)
Molybdenum cofactor biosynthesis, GTP => molybdenum cofactor (M00880)
NAD biosynthesis, tryptophan => quinolinate => NAD (M00912)
